Cell Envelope Biosynthesis in Parabacteroides goldsteinii DSM 19448 WAL 12034
Subsystem of EMBL GEMs Parabacteroides goldsteinii DSM 19448 WAL 12034, a genome-scale metabolic model of Parabacteroides goldsteinii DSM 19448 WAL 12034. It holds 113 reactions and 48 genes.
The model file names no subsystems; reactions are grouped by the subsystem or pathway that their identifiers have in BiGG, VMH, KEGG or MetaCyc, so a group may be only a fragment of its pathway.

- Acetoacetyl-ACP + H+ + NADPH <=> (3R)-3-Hydroxyacyl-[acyl-carrier protein] + NADP+ in the cytosol. 3-oxoacyl-[acyl-carrier-protein] reductase (n-C4:0) (EC 1.1.1.100), encoded by WP_010802443.1 or WP_046146626.1 or WP_046147764.1 or fabG.
- (3R)-3-Hydroxyacyl-[acyl-carrier protein] => But-2-enoyl-[acyl-carrier protein] + H2O in the cytosol. 3-hydroxyacyl-[acyl-carrier-protein] dehydratase (n-C4:0) (EC 4.2.1.58), no gene assigned.
- But-2-enoyl-[acyl-carrier protein] + H+ + NADH => Butyryl-ACP (n-C4:0ACP) + NAD+ in the cytosol. Enoyl-[acyl-carrier-protein] reductase (NADH) (n-C4:0) (EC 2.3.1.-), encoded by WP_046146122.1 or WP_046146911.1.
- Butyryl-ACP (n-C4:0ACP) + H+ + Malonyl-[acyl-carrier protein] => 3-Oxohexanoyl-[acyl-carrier protein] + Acyl carrier protein + CO2 in the cytosol. 3-oxoacyl-[acyl-carrier-protein] synthase (n-C6:0) (EC 2.3.1.86), encoded by fabF or K6V26_RS26800 or K6V26_RS05465.
- 3-Oxohexanoyl-[acyl-carrier protein] + H+ + NADPH <=> (R)-3-Hydroxyhexanoyl-[acyl-carrier protein] + NADP+ in the cytosol. 3-oxoacyl-[acyl-carrier-protein] reductase (n-C6:0) (EC 2.3.1.86), encoded by WP_010802443.1 or WP_046146626.1 or WP_046147764.1 or fabG.
- (R)-3-Hydroxyhexanoyl-[acyl-carrier protein] => H2O + Trans-Hex-2-enoyl-[acyl-carrier protein] in the cytosol. 3-hydroxyacyl-[acyl-carrier-protein] dehydratase (n-C6:0) (EC 4.2.1.59), no gene assigned.
- H+ + NADH + Trans-Hex-2-enoyl-[acyl-carrier protein] => Hexanoyl-ACP (n-C6:0ACP) + NAD+ in the cytosol. Enoyl-[acyl-carrier-protein] reductase (NADH) (n-C6:0) (EC 2.3.1.-), encoded by WP_046146122.1 or WP_046146911.1.
- H+ + Hexanoyl-ACP (n-C6:0ACP) + Malonyl-[acyl-carrier protein] => 3-Oxooctanoyl-[acyl-carrier protein] + Acyl carrier protein + CO2 in the cytosol. 3-oxoacyl-[acyl-carrier-protein] synthase (n-C8:0) (EC 2.3.1.86), encoded by fabF or K6V26_RS26800 or K6V26_RS05465.
- 3-Oxooctanoyl-[acyl-carrier protein] + H+ + NADPH <=> (R)-3-Hydroxyoctanoyl-[acyl-carrier protein] + NADP+ in the cytosol. 3-oxoacyl-[acyl-carrier-protein] reductase (n-C8:0) (EC 2.3.1.86), encoded by WP_010802443.1 or WP_046146626.1 or WP_046147764.1 or fabG.
- (R)-3-Hydroxyoctanoyl-[acyl-carrier protein] => H2O + Trans-Oct-2-enoyl-[acyl-carrier protein] in the cytosol. 3-hydroxyacyl-[acyl-carrier-protein] dehydratase (n-C8:0) (EC 4.2.1.59), no gene assigned.
- H+ + NADH + Trans-Oct-2-enoyl-[acyl-carrier protein] => NAD+ + Octanoyl-ACP (n-C8:0ACP) in the cytosol. Enoyl-[acyl-carrier-protein] reductase (NADH) (n-C8:0) (EC 2.3.1.-), encoded by WP_046146122.1 or WP_046146911.1.
- H+ + Malonyl-[acyl-carrier protein] + Octanoyl-ACP (n-C8:0ACP) => 3-Oxodecanoyl-[acyl-carrier protein] + Acyl carrier protein + CO2 in the cytosol. 3-oxoacyl-[acyl-carrier-protein] synthase (n-C10:0) (EC 2.3.1.86), encoded by fabF or K6V26_RS26800 or K6V26_RS05465.
- 3-Oxodecanoyl-[acyl-carrier protein] + H+ + NADPH <=> (R)-3-Hydroxydecanoyl-[acyl-carrier protein] + NADP+ in the cytosol. 3-oxoacyl-[acyl-carrier-protein] reductase (n-C10:0) (EC 2.3.1.86), encoded by WP_010802443.1 or WP_046146626.1 or WP_046147764.1 or fabG.
- (R)-3-Hydroxydecanoyl-[acyl-carrier protein] => H2O + Trans-Dec-2-enoyl-[acyl-carrier protein] in the cytosol. 3-hydroxyacyl-[acyl-carrier-protein] dehydratase (n-C10:0) (EC 4.2.1.59), no gene assigned.
- H+ + NADH + Trans-Dec-2-enoyl-[acyl-carrier protein] => Decanoyl-ACP (n-C10:0ACP) + NAD+ in the cytosol. Enoyl-[acyl-carrier-protein] reductase (NADH) (n-C10:0) (EC 2.3.1.-), encoded by WP_046146122.1 or WP_046146911.1.
- Decanoyl-ACP (n-C10:0ACP) + H+ + Malonyl-[acyl-carrier protein] => 3-Oxododecanoyl-[acyl-carrier protein] + Acyl carrier protein + CO2 in the cytosol. 3-oxoacyl-[acyl-carrier-protein] synthase (n-C12:0) (EC 2.3.1.86), encoded by fabF or K6V26_RS26800 or K6V26_RS05465.
- 3-Oxododecanoyl-[acyl-carrier protein] + H+ + NADPH <=> (R)-3-Hydroxydodecanoyl-[acyl-carrier protein] + NADP+ in the cytosol. 3-oxoacyl-[acyl-carrier-protein] reductase (n-C12:0) (EC 2.3.1.86), encoded by WP_010802443.1 or WP_046146626.1 or WP_046147764.1 or fabG.
- (R)-3-Hydroxydodecanoyl-[acyl-carrier protein] => H2O + Trans-Dodec-2-enoyl-[acyl-carrier protein] in the cytosol. 3-hydroxyacyl-[acyl-carrier-protein] dehydratase (n-C12:0) (EC 4.2.1.59), no gene assigned.
- H+ + NADH + Trans-Dodec-2-enoyl-[acyl-carrier protein] => Dodecanoyl-ACP (n-C12:0ACP) + NAD+ in the cytosol. Enoyl-[acyl-carrier-protein] reductase (NADH) (n-C12:0) (EC 2.3.1.-), encoded by WP_046146122.1 or WP_046146911.1.
- Dodecanoyl-ACP (n-C12:0ACP) + H+ + Malonyl-[acyl-carrier protein] => 3-Oxotetradecanoyl-[acyl-carrier protein] + Acyl carrier protein + CO2 in the cytosol. 3-oxoacyl-[acyl-carrier-protein] synthase (n-C14:0) (EC 2.3.1.86), encoded by fabF or K6V26_RS26800 or K6V26_RS05465.
- 3-Oxotetradecanoyl-[acyl-carrier protein] + H+ + NADPH <=> (R)-3-Hydroxytetradecanoyl-[acyl-carrier protein] + NADP+ in the cytosol. 3-oxoacyl-[acyl-carrier-protein] reductase (n-C14:0) (EC 2.3.1.86), encoded by WP_010802443.1 or WP_046146626.1 or WP_046147764.1 or fabG.
- (R)-3-Hydroxytetradecanoyl-[acyl-carrier protein] => H2O + Trans-Tetradec-2-enoyl-[acyl-carrier protein] in the cytosol. 3-hydroxyacyl-[acyl-carrier-protein] dehydratase (n-C14:0) (EC 4.2.1.59), no gene assigned.
- H+ + NADH + Trans-Tetradec-2-enoyl-[acyl-carrier protein] => Myristoyl-ACP (n-C14:0ACP) + NAD+ in the cytosol. Enoyl-[acyl-carrier-protein] reductase (NADH) (n-C14:0) (EC 2.3.1.-), encoded by WP_046146122.1 or WP_046146911.1.
- H+ + Malonyl-[acyl-carrier protein] + Myristoyl-ACP (n-C14:0ACP) => 3-Oxohexadecanoyl-[acyl-carrier protein] + Acyl carrier protein + CO2 in the cytosol. 3-oxoacyl-[acyl-carrier-protein] synthase (n-C16:0) (EC 2.3.1.86), encoded by fabF or K6V26_RS26800 or K6V26_RS05465.
- 3-Oxohexadecanoyl-[acyl-carrier protein] + H+ + NADPH <=> R-3-hydroxypalmitoyl-[acyl-carrier protein] + NADP+ in the cytosol. 3-oxoacyl-[acyl-carrier-protein] reductase (n-C16:0) (EC 2.3.1.86), encoded by WP_010802443.1 or WP_046146626.1 or WP_046147764.1 or fabG.
- R-3-hydroxypalmitoyl-[acyl-carrier protein] => H2O + Trans-Hexadec-2-enoyl-[acyl-carrier protein] in the cytosol. 3-hydroxyacyl-[acyl-carrier-protein] dehydratase (n-C16:0) (EC 4.2.1.59), no gene assigned.
- H+ + NADH + Trans-Hexadec-2-enoyl-[acyl-carrier protein] => NAD+ + Palmitoyl-ACP (n-C16:0ACP) in the cytosol. Enoyl-[acyl-carrier-protein] reductase (NADH) (n-C16:0) (EC 1.3.1.9), encoded by WP_046146122.1 or WP_046146911.1.
- H+ + Malonyl-[acyl-carrier protein] + Palmitoyl-ACP (n-C16:0ACP) => 3-Oxooctadecanoyl-[acyl-carrier protein] + Acyl carrier protein + CO2 in the cytosol. 3-oxoacyl-[acyl-carrier-protein] synthase (n-C18:0) (EC 2.3.1.41), encoded by fabF or K6V26_RS26800 or K6V26_RS05465.
- 3-Oxooctadecanoyl-[acyl-carrier protein] + H+ + NADPH <=> (R)-3-Hydroxyoctadecanoyl-[acyl-carrier protein] + NADP+ in the cytosol. 3-oxoacyl-[acyl-carrier-protein] reductase (n-C18:0) (EC 1.1.1.100), encoded by WP_010802443.1 or WP_046146626.1 or WP_046147764.1 or fabG.
- (R)-3-Hydroxyoctadecanoyl-[acyl-carrier protein] => H2O + Trans-octadec-2-enoyl-[acyl-carrier protein] in the cytosol. 3-hydroxyacyl-[acyl-carrier-protein] dehydratase (n-C18:0) (EC 4.2.1.61), no gene assigned.
- H+ + NADH + Trans-octadec-2-enoyl-[acyl-carrier protein] => NAD+ + Octadecanoyl-ACP (n-C18:0ACP) in the cytosol. Enoyl-[acyl-carrier-protein] reductase (NADH) (n-C18:0) (EC 1.3.1.9), encoded by WP_046146122.1 or WP_046146911.1.
- H+ + NADPH + Trans-octadec-2-enoyl-[acyl-carrier protein] => NADP+ + Octadecanoyl-ACP (n-C18:0ACP) in the cytosol. Enoyl-[acyl-carrier-protein] reductase (NADPH) (n-C18:0) (EC 1.3.1.10), encoded by WP_046146122.1.
- Acyl carrier protein + ATP + Tetradecanoate (n-C14:0) => AMP + Myristoyl-ACP (n-C14:0ACP) + Diphosphate in the cytosol. Acyl-[acyl-carrier-protein] synthetase (n-C14:0) (EC 6.2.1.20), encoded by WP_010803038.1.
- Acyl carrier protein + ATP + Tetradecenoate (n-C14:1) => AMP + Diphosphate + Cis-tetradec-7-enoyl-[acyl-carrier protein] (n-C14:1) in the cytosol. Acyl-[acyl-carrier-protein] synthetase  (n-C14:1) (EC 6.2.1.20), encoded by WP_010803038.1.
- H+ + Malonyl-[acyl-carrier protein] + Cis-tetradec-7-enoyl-[acyl-carrier protein] (n-C14:1) => 3-oxo-cis-palm-9-eoyl-[acyl-carrier protein] + Acyl carrier protein + CO2 in the cytosol. 3-oxoacyl-[acyl-carrier-protein] synthase (n-C16:1) (EC 2.3.1.41), encoded by fabF or K6V26_RS26800 or K6V26_RS05465.
- 3-oxo-cis-palm-9-eoyl-[acyl-carrier protein] + H+ + NADPH => (R)-3-hydroxy-cis-palm-9-eoyl-[acyl-carrier protein] + NADP+ in the cytosol. 3-oxoacyl-[acyl-carrier-protein] reductase (n-C16:1) (EC 1.1.1.100), encoded by WP_010802443.1 or WP_046146626.1 or WP_046147764.1 or fabG.
- (R)-3-hydroxy-cis-palm-9-eoyl-[acyl-carrier protein] => H2O + Trans-3-cis-9-palmitoleoyl-[acyl-carrier protein] in the cytosol. 3-hydroxyacyl-[acyl-carrier-protein] dehydratase (n-C16:1) (EC 4.2.1.61), no gene assigned.
- H+ + NADH + Trans-3-cis-9-palmitoleoyl-[acyl-carrier protein] => Cis-hexadec-9-enoyl-[acyl-carrier protein] (n-C16:1) + NAD+ in the cytosol. Enoyl-[acyl-carrier-protein] reductase (NADH) (n-C16:1) (EC 1.3.1.9), encoded by WP_046146122.1 or WP_046146911.1.
- H+ + Cis-hexadec-9-enoyl-[acyl-carrier protein] (n-C16:1) + Malonyl-[acyl-carrier protein] => 3-oxo-cis-vacc-11-enoyl-[acyl-carrier protein] + Acyl carrier protein + CO2 in the cytosol. 3-oxoacyl-[acyl-carrier-protein] synthase (n-C18:1) (EC 2.3.1.179), encoded by fabF or K6V26_RS26800 or K6V26_RS05465.
- 3-oxo-cis-vacc-11-enoyl-[acyl-carrier protein] + H+ + NADPH => (R)-3-hydroxy-cis-vacc-11-enoyl-[acyl-carrier protein] + NADP+ in the cytosol. 3-oxoacyl-[acyl-carrier-protein] reductase (n-C18:1) (EC 1.1.1.100), encoded by WP_010802443.1 or WP_046146626.1 or WP_046147764.1 or fabG.
- (R)-3-hydroxy-cis-vacc-11-enoyl-[acyl-carrier protein] => H2O + Trans-3-cis-11-vacceoyl-[acyl-carrier protein] in the cytosol. 3-hydroxyacyl-[acyl-carrier-protein] dehydratase (n-C18:1) (EC 4.2.1.61), no gene assigned.
- H+ + NADH + Trans-3-cis-11-vacceoyl-[acyl-carrier protein] => NAD+ + Cis-octadec-11-enoyl-[acyl-carrier protein] (n-C18:1) in the cytosol. Enoyl-[acyl-carrier-protein] reductase (NADH) (n-C18:1) (EC 1.3.1.9), encoded by WP_046146122.1 or WP_046146911.1.
- H+ + NADPH + Trans-3-cis-11-vacceoyl-[acyl-carrier protein] => NADP+ + Cis-octadec-11-enoyl-[acyl-carrier protein] (n-C18:1) in the cytosol. Enoyl-[acyl-carrier-protein] reductase (NADPH) (n-C18:1) (EC 1.3.1.10), encoded by WP_046146122.1.
- Acyl carrier protein + ATP + Hexadecanoate (n-C16:0) => AMP + Palmitoyl-ACP (n-C16:0ACP) + Diphosphate in the cytosol. Acyl-[acyl-carrier-protein] synthetase  (n-C16:0) (EC 6.2.1.20), encoded by WP_010803038.1.
- Acyl carrier protein + ATP + Hexadecenoate (n-C16:1) => AMP + Cis-hexadec-9-enoyl-[acyl-carrier protein] (n-C16:1) + Diphosphate in the cytosol. Acyl-[acyl-carrier-protein] synthetase  (n-C16:1), encoded by WP_010803038.1.
- Acyl carrier protein + ATP + Octadecenoate (n-C18:1) => AMP + Cis-octadec-11-enoyl-[acyl-carrier protein] (n-C18:1) + Diphosphate in the cytosol. Acyl-[acyl-carrier-protein] synthetase  (n-C18:1), encoded by WP_010803038.1.
- Acyl carrier protein + ATP + Octadecanoate (n-C18:0) => AMP + Octadecanoyl-ACP (n-C18:0ACP) + Diphosphate in the cytosol. Acyl-[acyl-carrier-protein] synthetase  (n-C18:0) (EC 6.2.1.20), encoded by WP_010803038.1.
- Acyl carrier protein + ATP + Dodecanoate (n-C12:0) => AMP + Dodecanoyl-ACP (n-C12:0ACP) + Diphosphate in the cytosol. Acyl-[acyl-carrier-protein] synthetase  (n-C12:0) (EC 6.2.1.), encoded by WP_010803038.1.
- Acyl carrier protein + ATP + Decanoate (n-C10:0) => AMP + Decanoyl-ACP (n-C10:0ACP) + Diphosphate in the cytosol. Acyl-[acyl-carrier-protein] synthetase  (n-C10:0) (EC 6.2.1.20), encoded by WP_010803038.1.
- Acyl carrier protein + ATP + Octanoate (n-C8:0) => AMP + Octanoyl-ACP (n-C8:0ACP) + Diphosphate in the cytosol. Acyl-[acyl-carrier-protein] synthetase  (n-C8:0) (EC 6.2.1.), encoded by WP_010803038.1.
- H2O + Octanoyl-ACP (n-C8:0ACP) => Acyl carrier protein + H+ + Octanoate (n-C8:0) in the cytosol. Fatty-acyl-ACP hydrolase (EC 3.1.2.21), no gene assigned.
- H+ + NADPH + Trans-3-cis-9-palmitoleoyl-[acyl-carrier protein] => Cis-hexadec-9-enoyl-[acyl-carrier protein] (n-C16:1) + NADP+ in the cytosol. Enoyl-[acyl-carrier-protein] reductase (NADPH) (n-C16:1) (EC 1.3.1.10), encoded by WP_046146122.1.
- H+ + NADPH + Trans-Hexadec-2-enoyl-[acyl-carrier protein] => NADP+ + Palmitoyl-ACP (n-C16:0ACP) in the cytosol. Enoyl-[acyl-carrier-protein] reductase (NADPH) (n-C16:0) (EC 1.3.1.10), encoded by WP_046146122.1.
- H+ + NADPH + Trans-Tetradec-2-enoyl-[acyl-carrier protein] => Myristoyl-ACP (n-C14:0ACP) + NADP+ in the cytosol. Enoyl-[acyl-carrier-protein] reductase (NADPH) (n-C14:0) (EC 2.3.1.86), encoded by WP_046146122.1.
- H+ + NADPH + Trans-Dodec-2-enoyl-[acyl-carrier protein] => Dodecanoyl-ACP (n-C12:0ACP) + NADP+ in the cytosol. Enoyl-[acyl-carrier-protein] reductase (NADPH) (n-C12:0) (EC 2.3.1.86), encoded by WP_046146122.1.
- H+ + NADPH + Trans-Dec-2-enoyl-[acyl-carrier protein] => Decanoyl-ACP (n-C10:0ACP) + NADP+ in the cytosol. Enoyl-[acyl-carrier-protein] reductase (NADPH) (n-C10:0) (EC 2.3.1.86), encoded by WP_046146122.1.
- Trans-Dec-2-enoyl-[acyl-carrier protein] <=> Cis-dec-3-enoyl-[acyl-carrier protein] (n-C10:1) in the cytosol. Trans-2-decenoyl-ACP isomerase, no gene assigned.
- Cis-dec-3-enoyl-[acyl-carrier protein] (n-C10:1) + H+ + Malonyl-[acyl-carrier protein] => 3-oxo-cis-dodec-5-enoyl-[acyl-carrier protein] + Acyl carrier protein + CO2 in the cytosol. 3-oxoacyl-[acyl-carrier-protein] synthase (n-C12:1) (EC 2.3.1.41), encoded by fabF or K6V26_RS26800 or K6V26_RS05465.
- 3-oxo-cis-dodec-5-enoyl-[acyl-carrier protein] + H+ + NADPH => (R)-3-hydroxy-cis-dodec-5-enoyl-[acyl-carrier protein] + NADP+ in the cytosol. 3-oxoacyl-[acyl-carrier-protein] reductase (n-C12:1) (EC 1.1.1.100), encoded by WP_010802443.1 or WP_046146626.1 or WP_046147764.1 or fabG.
- (R)-3-hydroxy-cis-dodec-5-enoyl-[acyl-carrier protein] => H2O + Trans-3-cis-5-dodecenoyl-[acyl-carrier protein] in the cytosol. 3-hydroxyacyl-[acyl-carrier-protein] dehydratase (n-C12:1) (EC 4.2.1.61), no gene assigned.
- H+ + NADH + Trans-3-cis-5-dodecenoyl-[acyl-carrier protein] => Cis-dodec-5-enoyl-[acyl-carrier protein] (n-C12:1) + NAD+ in the cytosol. Enoyl-[acyl-carrier-protein] reductase (NADH) (n-C12:1) (EC 1.3.1.9), encoded by WP_046146122.1 or WP_046146911.1.
- Cis-dodec-5-enoyl-[acyl-carrier protein] (n-C12:1) + H+ + Malonyl-[acyl-carrier protein] => 3-oxo-cis-myristol-7-eoyl-[acyl-carrier protein] + Acyl carrier protein + CO2 in the cytosol. 3-oxoacyl-[acyl-carrier-protein] synthase (n-C14:1) (EC 2.3.1.41), encoded by fabF or K6V26_RS26800 or K6V26_RS05465.
- 3-oxo-cis-myristol-7-eoyl-[acyl-carrier protein] + H+ + NADPH => (R)-3-hydroxy-cis-myristol-7-eoyl-[acyl-carrier protein] + NADP+ in the cytosol. 3-oxoacyl-[acyl-carrier-protein] reductase (n-C14:1) (EC 1.1.1.100), encoded by WP_010802443.1 or WP_046146626.1 or WP_046147764.1 or fabG.
- (R)-3-hydroxy-cis-myristol-7-eoyl-[acyl-carrier protein] => H2O + Trans-3-cis-7-myristoleoyl-[acyl-carrier protein] in the cytosol. 3-hydroxyacyl-[acyl-carrier-protein] dehydratase (n-C14:1) (EC 4.2.1.61), no gene assigned.
- H+ + NADH + Trans-3-cis-7-myristoleoyl-[acyl-carrier protein] => NAD+ + Cis-tetradec-7-enoyl-[acyl-carrier protein] (n-C14:1) in the cytosol. Enoyl-[acyl-carrier-protein] reductase (NADH) (n-C14:1) (EC 1.3.1.9), encoded by WP_046146122.1 or WP_046146911.1.
- H+ + NADPH + Trans-3-cis-7-myristoleoyl-[acyl-carrier protein] => NADP+ + Cis-tetradec-7-enoyl-[acyl-carrier protein] (n-C14:1) in the cytosol. Enoyl-[acyl-carrier-protein] reductase (NADPH) (n-C14:1) (EC 1.3.1.10), encoded by WP_046146122.1.
- H+ + NADPH + Trans-3-cis-5-dodecenoyl-[acyl-carrier protein] => Cis-dodec-5-enoyl-[acyl-carrier protein] (n-C12:1) + NADP+ in the cytosol. Enoyl-[acyl-carrier-protein] reductase (NADPH) (n-C12:1) (EC 1.3.1.10), encoded by WP_046146122.1.
- H+ + NADPH + Trans-Oct-2-enoyl-[acyl-carrier protein] => NADP+ + Octanoyl-ACP (n-C8:0ACP) in the cytosol. Enoyl-[acyl-carrier-protein] reductase (NADPH) (n-C8:0) (EC 2.3.1.86), encoded by WP_046146122.1.
- H+ + NADPH + Trans-Hex-2-enoyl-[acyl-carrier protein] => Hexanoyl-ACP (n-C6:0ACP) + NADP+ in the cytosol. Enoyl-[acyl-carrier-protein] reductase (NADPH) (n-C6:0) (EC 2.3.1.86), encoded by WP_046146122.1.
- But-2-enoyl-[acyl-carrier protein] + H+ + NADPH => Butyryl-ACP (n-C4:0ACP) + NADP+ in the cytosol. Enoyl-[acyl-carrier-protein] reductase (NADPH) (n-C4:0) (EC 2.3.1.86), encoded by WP_046146122.1.
- 2 D-Alanine + ATP <=> ADP + D-Alanyl-D-alanine + H+ + Phosphate in the cytosol. D-alanine-D-alanine ligase (reversible) (EC 6.3.2.4), encoded by WP_046145601.1.
- D-Alanyl-D-alanine + ATP + UDP-N-acetylmuramoyl-L-alanyl-D-gamma-glutamyl-meso-2,6-diaminopimelate => ADP + H+ + Phosphate + UDP-N-acetylmuramoyl-L-alanyl-D-glutamyl-meso-2,6-diaminopimeloyl-D-alanyl-D-alanine in the cytosol. UDP-N-acetylmuramoyl-L-alanyl-D-glutamyl-meso-2,6-diaminopimeloyl-D-alanyl-D-alanine synthetase (EC 6.3.2.10), encoded by WP_010800842.1.
- Undecaprenyl phosphate + UDP-N-acetylmuramoyl-L-alanyl-D-glutamyl-meso-2,6-diaminopimeloyl-D-alanyl-D-alanine => Undecaprenyl-diphospho-N-acetylmuramoyl-L-alanyl-D-glutamyl-meso-2,6-diaminopimeloyl-D-alanyl-D-alanine + UMP in the cytosol. Phospho-N-acetylmuramoyl-pentapeptide-transferase (meso-2,6-diaminopimelate) (EC 2.7.8.13), encoded by mraY.
- UDP-N-acetyl-D-glucosamine + Undecaprenyl-diphospho-N-acetylmuramoyl-L-alanyl-D-glutamyl-meso-2,6-diaminopimeloyl-D-alanyl-D-alanine => H+ + Undecaprenyl-diphospho-N-acetylmuramoyl-(N-acetylglucosamine)-L-ala-D-glu-meso-2,6-diaminopimeloyl-D-ala-D-ala + UDP in the cytosol. UDP-N-acetylglucosamine-N-acetylmuramyl-(pentapeptide)pyrophosphoryl-undecaprenol N-acetylglucosamine transferase (EC 2.4.1.227), encoded by murG.
- Undecaprenyl-diphospho-N-acetylmuramoyl-(N-acetylglucosamine)-L-ala-D-glu-meso-2,6-diaminopimeloyl-D-ala-D-ala [cytosol] <=> Undecaprenyl-diphospho-N-acetylmuramoyl-(N-acetylglucosamine)-L-ala-D-glu-meso-2,6-diaminopimeloyl-D-ala-D-ala [extracellular space]. PBP substrate translocator, no gene assigned.
- ATP [cytosol] + CoA [cytosol] + Decanoate (n-C10:0) [periplasm] + H+ [periplasm] => AMP [cytosol] + Decanoyl-CoA (n-C10:0CoA) [cytosol] + H+ [cytosol] + Diphosphate [cytosol]. Fatty-acid-CoA ligase (decanoate transport via vectoral Co-A coupling), encoded by WP_046145702.1 or WP_046147280.1.
- Decanoyl-CoA (n-C10:0CoA) + H2O => CoA + Decanoate (n-C10:0) + H+ in the cytosol. Fatty-acid-CoA thioesterase (decanoate) (EC 3.1.2.2), no gene assigned.
- ATP [cytosol] + CoA [cytosol] + Dodecanoate (n-C12:0) [periplasm] + H+ [periplasm] => AMP [cytosol] + Dodecanoyl-CoA (n-C12:0CoA) [cytosol] + H+ [cytosol] + Diphosphate [cytosol]. Fatty-acid-CoA ligase (dodecanoate transport via vectoral Co-A coupling), encoded by WP_046145702.1 or WP_046147280.1.
- ATP [cytosol] + CoA [cytosol] + H+ [periplasm] + Tetradecanoate (n-C14:0) [periplasm] => AMP [cytosol] + H+ [cytosol] + Diphosphate [cytosol] + Tetradecanoyl-CoA (n-C14:0CoA) [cytosol]. Fatty-acid-CoA ligase (tetradecanoate transport via vectoral Co-A coupling), encoded by WP_046145702.1 or WP_046147280.1.
- ATP [cytosol] + CoA [cytosol] + H+ [periplasm] + Tetradecenoate (n-C14:1) [periplasm] => AMP [cytosol] + H+ [cytosol] + Diphosphate [cytosol] + Tetradecenoyl-CoA (n-C14:1CoA) [cytosol]. Fatty-acid-CoA ligase (tetradecenoate transport via vectoral Co-A coupling), encoded by WP_046145702.1 or WP_046147280.1.
- H2O + Tetradecenoyl-CoA (n-C14:1CoA) => CoA + H+ + Tetradecenoate (n-C14:1) in the cytosol. Fatty-acid-CoA thioesterase (tetradecenoate), no gene assigned.
- ATP [cytosol] + CoA [cytosol] + H+ [periplasm] + Hexadecanoate (n-C16:0) [periplasm] => AMP [cytosol] + H+ [cytosol] + Palmitoyl-CoA (n-C16:0CoA) [cytosol] + Diphosphate [cytosol]. Fatty-acid-CoA ligase (hexadecanoate transport via vectoral Co-A coupling), encoded by WP_046145702.1 or WP_046147280.1.
- ATP [cytosol] + CoA [cytosol] + H+ [periplasm] + Hexadecenoate (n-C16:1) [periplasm] => AMP [cytosol] + H+ [cytosol] + Hexadecenoyl-CoA (n-C16:1CoA) [cytosol] + Diphosphate [cytosol]. Fatty-acid-CoA ligase (hexadecenoate transport via vectoral Co-A coupling), encoded by WP_046145702.1 or WP_046147280.1.
- H2O + Hexadecenoyl-CoA (n-C16:1CoA) => CoA + H+ + Hexadecenoate (n-C16:1) in the cytosol. Fatty-acid-CoA thioesterase (hexadecenoate), no gene assigned.
- ATP [cytosol] + CoA [cytosol] + H+ [periplasm] + Octadecanoate (n-C18:0) [periplasm] => AMP [cytosol] + H+ [cytosol] + Diphosphate [cytosol] + Stearoyl-CoA (n-C18:0CoA) [cytosol]. Fatty-acid-CoA ligase (octadecanoate transport via vectoral Co-A coupling), encoded by WP_046145702.1 or WP_046147280.1.
- ATP [cytosol] + CoA [cytosol] + H+ [periplasm] + Octadecenoate (n-C18:1) [periplasm] => AMP [cytosol] + H+ [cytosol] + Octadecenoyl-CoA (n-C18:1CoA) [cytosol] + Diphosphate [cytosol]. Fatty-acid-CoA ligase (octadecenoate transport via vectoral Co-A coupling), encoded by WP_046145702.1 or WP_046147280.1.
- H2O + Octadecenoyl-CoA (n-C18:1CoA) => CoA + H+ + Octadecenoate (n-C18:1) in the cytosol. Fatty-acid-CoA thioesterase (octadecenoate), no gene assigned.
- ATP [cytosol] + CoA [cytosol] + H+ [periplasm] + Hexanoate (n-C6:0) [periplasm] => AMP [cytosol] + H+ [cytosol] + Hexanoyl-CoA (n-C6:0CoA) [cytosol] + Diphosphate [cytosol]. Fatty-acid-CoA ligase (hexanoate transport via vectoral Co-A coupling), encoded by WP_046145702.1 or WP_046147280.1.
- ATP [cytosol] + CoA [cytosol] + H+ [periplasm] + Octanoate (n-C8:0) [periplasm] => AMP [cytosol] + H+ [cytosol] + Octanoyl-CoA (n-C8:0CoA) [cytosol] + Diphosphate [cytosol]. Fatty-acid-CoA ligase (octanoate transport via vectoral Co-A coupling), encoded by WP_046145702.1 or WP_046147280.1.
- H2O + Octanoyl-CoA (n-C8:0CoA) => CoA + H+ + Octanoate (n-C8:0) in the cytosol. Fatty-acid-CoA thioesterase (octanoate), no gene assigned.
- Acetyl-CoA + D-Glucosamine 1-phosphate => N-Acetyl-D-glucosamine 1-phosphate + CoA + H+ in the cytosol. Glucosamine-1-phosphate N-acetyltransferase (EC 2.3.1.157), encoded by WP_046147303.1.
- N-Acetyl-D-glucosamine 1-phosphate + H+ + UTP => Diphosphate + UDP-N-acetyl-D-glucosamine in the cytosol. UDP-N-acetylglucosamine diphosphorylase (EC 2.7.7.23), encoded by WP_046147303.1.
- UDP-N-acetyl-D-glucosamine + Undecaprenyl phosphate => UMP + Undecaprenyl diphospho N-acetyl-glucosamine in the cytosol. UDP-N-acetylglucosamine:undecaprenylphosphate N-acetylglucosamine -1-phosphate transferase, encoded by WP_007659168.1 or K6V26_RS05485 or WP_046147477.1.
- Phosphoenolpyruvate + UDP-N-acetyl-D-glucosamine => Phosphate + UDP-N-acetyl-3-O-(1-carboxyvinyl)-D-glucosamine in the cytosol. UDP-N-acetylglucosamine 1-carboxyvinyltransferase (EC 2.5.1.7), encoded by murA.
- H+ + NADPH + UDP-N-acetyl-3-O-(1-carboxyvinyl)-D-glucosamine => NADP+ + UDP-N-acetylmuramate in the cytosol. UDP-N-acetylenolpyruvoylglucosamine reductase (EC 1.3.1.98), encoded by WP_007652952.1.
- L-Alanine + ATP + UDP-N-acetylmuramate => ADP + H+ + Phosphate + UDP-N-acetylmuramoyl-L-alanine in the cytosol. UDP-N-acetylmuramoyl-L-alanine synthetase (EC 6.3.2.8), encoded by WP_046146138.1 or K6V26_RS26625.
- ATP + D-Glutamate + UDP-N-acetylmuramoyl-L-alanine => ADP + H+ + Phosphate + UDP-N-acetylmuramoyl-L-alanyl-D-glutamate in the cytosol. UDP-N-acetylmuramoyl-L-alanyl-D-glutamate synthetase (EC 6.3.2.9), encoded by WP_046146513.1.
- Meso-2,6-Diaminoheptanedioate + ATP + UDP-N-acetylmuramoyl-L-alanyl-D-glutamate => ADP + H+ + Phosphate + UDP-N-acetylmuramoyl-L-alanyl-D-gamma-glutamyl-meso-2,6-diaminopimelate in the cytosol. UDP-N-acetylmuramoyl-L-alanyl-D-glutamyl-meso-2,6-diaminopimelate synthetase (EC 6.3.2.13), encoded by WP_046146135.1.
- DTTP + D-Glucose 1-phosphate + H+ => DTDPglucose + Diphosphate in the cytosol. Glucose-1-phosphate thymidylyltransferase (EC 2.7.7.24), encoded by rfbA or WP_046147192.1.
- DTDPglucose => DTDP-4-dehydro-6-deoxy-D-glucose + H2O in the cytosol. DTDPglucose 4,6-dehydratase (EC 4.2.1.46), encoded by WP_010803660.1 or rfbB or WP_087880822.1.
- DTDP-4-dehydro-6-deoxy-D-glucose => DTDP-4-dehydro-6-deoxy-L-mannose in the cytosol. DTDP-4-dehydrorhamnose 3,5-epimerase (EC 5.1.3.13), encoded by WP_007653212.1 or rfbC.
- DTDP-4-dehydro-6-deoxy-L-mannose + H+ + NADPH => DTDP-L-rhamnose + NADP+ in the cytosol. DTDP-4-dehydrorhamnose reductase (EC 1.1.1.133), encoded by WP_046146082.1 or WP_046146259.1 or rfbD.
- D-Glucose 1-phosphate + H+ + UTP => Diphosphate + UDPglucose in the cytosol. UTP-glucose-1-phosphate uridylyltransferase (irreversible) (EC 2.7.7.9), no gene assigned.
- H2O + 2 NAD+ + UDPglucose => 3 H+ + 2 NADH + UDP-D-glucuronate in the cytosol. UDPglucose 6-dehydrogenase (EC 1.1.1.22), encoded by WP_046145719.1 or WP_046147306.1.
- D-Glutamate <=> L-Glutamate in the cytosol. Glutamate racemase (EC 5.1.1.3), encoded by WP_007654946.1.
- H2O + 1D-myo-Inositol 1-phosphate => Myo-Inositol + Phosphate in the cytosol. Myo-inositol 1-phosphatase (EC 3.1.3.25), encoded by K6V26_RS26070 or WP_046147862.1.
- D-Glucosamine 1-phosphate <=> D-Glucosamine 6-phosphate in the cytosol. Phosphoglucosamine mutase (EC 5.4.2.10), no gene assigned.
- H2O + Undecaprenyl diphosphate => H+ + Phosphate + Undecaprenyl phosphate in the cytosol. Undecaprenyl-diphosphatase, encoded by K6V26_RS27395.
- Undecaprenyl phosphate + Uridine 5''-diphospho-{beta}-4-deoxy-4-amino-L-arabinose => Undecaprenyl phosphate-4-amino-4-deoxy-L-arabinose + UDP in the cytosol. Undecaprenyl phosphate 4-amino-4-deoxy L-arabinose synthase, encoded by WP_009860581.1 or WP_046146747.1.
- H2O + Undecaprenyl diphosphate => H+ + Phosphate + Undecaprenyl phosphate in the periplasm. Undecaprenyl-diphosphatase (periplasm), encoded by K6V26_RS27395.
- UDPgalactose => UDP-D-galacto-1,4-furanose in the cytosol. UDPgalactopyranose mutase (EC 5.4.99.9), encoded by WP_046147650.1.
- GDP-D-mannose + H2O => GMP + 2 H+ + D-Mannose 1-phosphate in the cytosol. GDP-mannose phyrophosphatase (EC 3.6.1.21), no gene assigned.
- GDP + H+ + D-Mannose 1-phosphate => GDP-D-mannose + Phosphate in the cytosol. Mannose-1-phosphate guanylyltransferase (GDP) (EC 2.7.7.22), encoded by WP_007657333.1 or K6V26_RS24570 or WP_046145703.1.

Genes: WP_010802443.1, WP_046146626.1, WP_046147764.1, fabG, fabF, K6V26_RS26800, K6V26_RS05465, WP_010803038.1, WP_007659168.1, K6V26_RS05485, WP_046147477.1, WP_046145601.1, WP_046146122.1, WP_046146911.1, WP_046145702.1, WP_046147280.1, WP_046147303.1, rfbA, WP_046147192.1, WP_007654946.1, WP_007657333.1, K6V26_RS24570, WP_046145703.1, K6V26_RS26070, WP_046147862.1, mraY, WP_007653212.1, rfbC, WP_046146082.1, WP_046146259.1, rfbD, WP_010803660.1, rfbB, WP_087880822.1, WP_046146135.1, murA, murG, WP_046146513.1, WP_046146138.1, K6V26_RS26625, WP_007652952.1, K6V26_RS27395, WP_046147650.1, WP_046145719.1, WP_046147306.1, WP_010800842.1, WP_009860581.1, WP_046146747.1